Vancomycin resistance - Campylobacter jejuni subsp. jejuni NCTC 11168-BN148
KEGG pathway cjb01502
Organism: Campylobacter jejuni subsp. jejuni NCTC 11168-BN148 (Prokaryotes > Bacteria > Campylobacterota > Campylobacter)
Derived from the reference map by orthology, which does not show that the pathway is active here.
Class: Human Diseases > Drug resistance: antimicrobial

Genes
ddl (BN148_0798c): D-alanyl-alanine synthetase A [K01921; EC 6.3.2.4]
alr (BN148_0905c): alanine racemase [K01775; EC 5.1.1.1]
murF (BN148_0795c): UDP-N-acetylmuramoyl-tripeptide D-alanyl-D-alanine ligase [K01929; EC 6.3.2.10]
mraY (BN148_0433c): phospho-N-acetylmuramoyl-pentapeptide-transferase [K01000; EC 2.7.8.13]
murG (BN148_1039): UDPdiphospho-muramoylpentapeptide beta-N-acetylglucosaminyltransferase [K02563; EC 2.4.1.227]
